One subsystem of 158879.11 (emmamglass/PATHGENN), a genome-scale metabolic model of Staphylococcus aureus subsp. aureus N315: 6 reactions and 10 genes.
The model file names no subsystems; reactions are grouped by the subsystem or pathway that their identifiers have in BiGG, VMH, KEGG or MetaCyc, so a group may be only a fragment of its pathway.
Identifiers like mmal:CKJ54_11660 are KEGG genes, often of other species, which seem to stand in for this genome's matching genes.

1. limonene,NADPH:oxygen oxidoreductase, EC 1.14.13.107
   (+)-Limonene + NADPH + O2 + H+ => Limonene oxide + H2O + NADP  (cytosol)
   Genes: mmal:CKJ54_11660 or mmar:MODMU_2453 or sphd:HY78_18285

2. (S)-limonene,NADH:oxygen oxidoreductase, EC 1.14.13.107
   Limonene + NADH + O2 + H+ => (4S)-Limonene-1,2-epoxide + H2O + NAD  (cytosol)
   Genes: mmal:CKJ54_11660 or mmar:MODMU_2453 or sphd:HY78_18285

3. Limonene 1,2-Monooxygenase, EC 1.14.13.107
   NADH + O2 + H+ + (+)-Limonene => H2O + NAD + Limonene oxide  (cytosol)
   Genes: mmal:CKJ54_11660 or mmar:MODMU_2453 or sphd:HY78_18285

4. (S)-limonene,NADPH:oxygen oxidoreductase, EC 1.14.13.107
   NADPH + O2 + H+ + Limonene => H2O + NADP + (4S)-Limonene-1,2-epoxide  (cytosol)
   Genes: mmal:CKJ54_11660 or mmar:MODMU_2453 or sphd:HY78_18285

5. 4-isopropenyl-7-methyloxepan-2-one lactonohydrolase, EC 3.1.1.83
   (4S,7R)-4-Isopropenyl-7-methyl-2-oxo-oxepanone + H2O => (3S)-6-Hydroxy-3-isopropenyl-heptanoate + H+  (cytosol)
   Genes: lmoi:VV02_08280 or lmoi:VV02_16325 or brev:E7T10_04630 or seq:SZO_15360

6. Aldehyde:NAD+ oxidoreductase, EC 1.2.1.3
   Perillaldehyde + H2O + NAD <=> Perillic acid + NADH + 2 H+  (cytosol)
   Genes: sau:SA1736 or sau:SA0162 or sau:SA1924

Genes: mmal:CKJ54_11660, mmar:MODMU_2453, sphd:HY78_18285, lmoi:VV02_08280, lmoi:VV02_16325, brev:E7T10_04630, seq:SZO_15360, sau:SA1736, sau:SA0162, sau:SA1924

Subsystem: Limonene and pinene degradation